Lipid Metabolism:Glycerophospholipid metabolism (Cardiolipin) in an organism or community that the file does not name
Subsystem of iCY1106_github_orig (zoey-rw/soil_microbe_GEMs), a genome-scale metabolic model of an organism or community that the file does not name. It holds 3 reactions and 3 genes.

reaction | equation | compartment | EC | gene rule | PMID
MAL1232: CDP-diacylglycerol-glycerol-3-phosphate 3-phosphatidyltransferase | glycerol 3-phosphate + cdpdiacylglycerol -> 2 H+ + Phosphatidylglycerophosphate + cytidine-5'-monophosphate | mitochondrion | 2.7.8.5 | MA-210-19 | -
MAL1233: cardiolipin synthase | cdpdiacylglycerol + phosphatidylglycerol -> cytidine-5'-monophosphate + cardiolipin | mitochondrion | 2.7.8.- | MA-055-279 | -
MAL1234: monolysocardiolipin acyltransferase | acyl-coa + monolysocardiolipin <-> 4 H+ + CoA + cardiolipin | cytoplasm | 2.3.1.- | MA-095-2 | -

Genes: MA-210-19, MA-055-279, MA-095-2